Transport, extracellular in an organism or community that the file does not name
Subsystem of SRR9220552.asm1 (Gibbons-Lab/2021_microbiome_course_data), a genome-scale metabolic model of an organism or community that the file does not name. It holds 47 reactions and 27 genes.
The model file names no subsystems; reactions are grouped by the subsystem or pathway that their identifiers have in BiGG, VMH, KEGG or MetaCyc, so a group may be only a fragment of its pathway.

1. Assumed Passive Diffusion into Extracellular Space (12PPDRte)
   (R)-Propane-1,2-diol [cytosol] ⇌ (R)-Propane-1,2-diol [extracellular space]

2. L arabinitol transport via passive diffusion (ABTt)
   L Arabinitol [extracellular space] ⇌ L Arabinitol [cytosol]
   MetaNetX MNXR95190

3. 4 aminobutyrate reversible transport in via proton symport (ABUTt2r)
   4-Aminobutanoate [extracellular space] + H+ [extracellular space] → 4-Aminobutanoate [cytosol] + H+ [cytosol]
   Genes: k141_14_57
   Rhea 28915, 28916; MetaNetX MNXR94994

4. Acetaldehyde reversible transport (ACALDt)
   Acetaldehyde [extracellular space] ⇌ Acetaldehyde [cytosol]
   Genes: none (spontaneous)
   MetaNetX MNXR95212

5. N-acetyl-D-mannosamine transport via PTS (ACMANApts)
   N-Acetyl-D-mannosamine [extracellular space] + Phosphoenolpyruvate [cytosol] → N-Acetyl-D-mannosamine 6-phosphate [cytosol] + Pyruvate [cytosol]
   Genes: k141_33_108
   MetaNetX MNXR95275

6. N-acetylneuraminate proton symport (ACNAMt2)
   N-Acetylneuraminate [extracellular space] + H+ [extracellular space] → N-Acetylneuraminate [cytosol] + H+ [cytosol]
   Genes: k141_14_124
   Rhea 28987, 28988; MetaNetX MNXR95291

7. 2 oxoglutarate reversible transport via symport (AKGt2r)
   2-Oxoglutarate [extracellular space] + H+ [extracellular space] → 2-Oxoglutarate [cytosol] + H+ [cytosol]
   Genes: k141_33_256 or k141_33_539
   Rhea 29011, 29012; MetaNetX MNXR95661

8. L alanine reversible transport via proton symport (ALAt2r)
   L-Alanine [extracellular space] + H+ [extracellular space] → L-Alanine [cytosol] + H+ [cytosol]
   Genes: k141_20_69
   Rhea 29443, 29444; MetaNetX MNXR95704

9. Alanine-Sodium symporter (ALAt4)
   L-Alanine [extracellular space] + Sodium [extracellular space] → L-Alanine [cytosol] + Sodium [cytosol]
   Genes: k141_20_69 or k141_33_443
   Rhea 29283, 29284; MetaNetX MNXR95692

10. L arganine reversible transport via proton symport (ARGt2r)
   L-Arginine [extracellular space] + H+ [extracellular space] → L-Arginine [cytosol] + H+ [cytosol]
   Genes: k141_14_57 or k141_33_443
   MetaNetX MNXR95953

11. ARGtiDF (ARGt5r)
   L-Arginine [extracellular space] ⇌ L-Arginine [cytosol]
   Genes: k141_33_231 or k141_33_443
   Rhea 32143, 32144; MetaNetX MNXR95951

12. Benzoate transport (diffusion) (BZt)
   Benzoate [extracellular space] ⇌ Benzoate [cytosol]
   Genes: none (spontaneous)
   Rhea 32811, 32812; MetaNetX MNXR96370

13. CO2 transporter via diffusion (CO2t)
   CO2 [extracellular space] ⇌ CO2 [cytosol]
   Genes: none (spontaneous)
   MetaNetX MNXR96810

14. Deoxyribose transport via ABC system (DRIBabc)
   ATP [cytosol] + Deoxyribose [extracellular space] + H2O [cytosol] → ADP [cytosol] + Deoxyribose [cytosol] + H+ [cytosol] + Phosphate [cytosol]
   Genes: k141_33_556 and k141_33_557 and k141_33_559
   MetaNetX MNXR97782

15. Ethanolamine transport via diffusion  extracellular (ETHAt)
   Ethanolamine [extracellular space] ⇌ Ethanolamine [cytosol]
   Rhea 32747, 32748; MetaNetX MNXR97974

16. Iron  II  transport (FE2t)
   Fe2+ [extracellular space] → Fe2+ [cytosol]
   Genes: k141_33_850
   Rhea 28486, 28487; MetaNetX MNXR99505

17. Glycoaldehydye reversible transport (GCALDt)
   Glycolaldehyde [extracellular space] ⇌ Glycolaldehyde [cytosol]
   MetaNetX MNXR100061

18. Glyceraldehyde facilitated diffusion (GLYALDt)
   D-Glyceraldehyde [extracellular space] ⇌ D-Glyceraldehyde [cytosol]
   Genes: k141_14_6
   MetaNetX MNXR100311

19. Glycolate transport via diffusion (GLYCLTt)
   Glycolate [extracellular space] ⇌ Glycolate [cytosol]
   Rhea 29447, 29448; MetaNetX MNXR100333

20. Glycerol transport via channel (GLYCt)
   Glycerol [cytosol] ⇌ Glycerol [extracellular space]
   Genes: k141_14_6
   Rhea 29675, 29676; MetaNetX MNXR100343

21. Glycine reversible transport via proton symport (GLYt2r)
   Glycine [extracellular space] + H+ [extracellular space] → Glycine [cytosol] + H+ [cytosol]
   Genes: k141_20_69 or k141_20_93 or k141_33_7
   Rhea 28899, 28900; MetaNetX MNXR100368

22. Guanine reversible transport via proton symport (GUAt2r)
   Guanine [extracellular space] + H+ [extracellular space] → Guanine [cytosol] + H+ [cytosol]
   Genes: k141_33_217
   MetaNetX MNXR100466

23. H2O transport via diffusion (H2Ot)
   H2O [extracellular space] ⇌ H2O [cytosol]
   Genes: k141_14_6 (can also be spontaneous)
   Rhea 29667, 29668; MetaNetX MNXR98641

24. Hypoxanthine reversible transport via proton symport (HXANt2r)
   H+ [extracellular space] + Hypoxanthine [extracellular space] → H+ [cytosol] + Hypoxanthine [cytosol]
   Genes: k141_33_217
   MetaNetX MNXR100748

25. Potassium reversible transport  via proton symport (Kt2r)
   H+ [extracellular space] + Potassium [extracellular space] → H+ [cytosol] + Potassium [cytosol]
   Genes: k141_33_982 or k141_33_983
   Rhea 28490, 28491; MetaNetX MNXR100951

26. L lysine reversible transport via proton symport (LYSt2r)
   H+ [extracellular space] + L-Lysine [extracellular space] → H+ [cytosol] + L-Lysine [cytosol]
   Genes: k141_14_57
   Rhea 28911, 28912; MetaNetX MNXR101266

27. LYStiDF (LYSt5r)
   L-Lysine [extracellular space] ⇌ L-Lysine [cytosol]
   Genes: k141_14_57 or k141_33_231 or k141_33_443
   MetaNetX MNXR101269

28. Maltotetraose transport via ABC system (MALTTTRabc), EC 3.6.3
   ATP [cytosol] + H2O [cytosol] + Maltotetraose [extracellular space] → ADP [cytosol] + H+ [cytosol] + Maltotetraose [cytosol] + Phosphate [cytosol]
   Genes: k141_5_31
   MetaNetX MNXR101360

29. Maltose transport in via proton symport (MALTt2)
   H+ [extracellular space] + Maltose [extracellular space] → H+ [cytosol] + Maltose [cytosol]
   Genes: k141_14_124
   MetaNetX MNXR101365

30. D mannose transport in via proton symport (MANt2)
   H+ [extracellular space] + D-Mannose [extracellular space] → H+ [cytosol] + D-Mannose [cytosol]
   Genes: k141_14_124
   MetaNetX MNXR101403

31. Nicotinic acid transport (NACt)
   Nicotinate [extracellular space] ⇌ Nicotinate [cytosol]
   MetaNetX MNXR101808

32. Sodium proton antiporter  HNA is 11 (NAt3_1)
   H+ [extracellular space] + Sodium [cytosol] → H+ [cytosol] + Sodium [extracellular space]
   Genes: k141_20_95 or k141_24_21 or k141_33_565
   Rhea 29419, 29420; MetaNetX MNXR101803

33. Nicotinamide acid uptake (NCAMUP)
   Nicotinamide [extracellular space] ⇌ Nicotinamide [cytosol]
   MetaNetX MNXR101918

34. Ammonia reversible transport (NH4t)
   Ammonium [extracellular space] ⇌ Ammonium [cytosol]
   Genes: k141_33_36
   Rhea 28747, 28748; MetaNetX MNXR101950

35. NMN permease (NMNP)
   NMN [extracellular space] → NMN [cytosol]
   Rhea 28482, 28483; MetaNetX MNXR101972

36. Octadecenoate  n C181  transport in via uniport (OCDCEAt)
   Octadecenoate (n-C18:1) [extracellular space] ⇌ Octadecenoate (n-C18:1) [cytosol]
   Rhea 33655, 33656; MetaNetX MNXR99110

37. Heme transport (PHEMEt)
   Protoheme [extracellular space] ⇌ Protoheme [cytosol]
   MetaNetX MNXR102625

38. L proline reversible transport via proton symport (PROt2r)
   H+ [extracellular space] + L-Proline [extracellular space] → H+ [cytosol] + L-Proline [cytosol]
   Genes: k141_20_40 or k141_20_93 or k141_33_539
   Rhea 28963, 28964; MetaNetX MNXR103211

39. Na+/Proline-L symporter (PROt4)
   Sodium [extracellular space] + L-Proline [extracellular space] → Sodium [cytosol] + L-Proline [cytosol]
   Genes: k141_20_40
   Rhea 28967, 28968; MetaNetX MNXR103197

40. Pyruvate transport in via proton symport (PYRt2)
   H+ [extracellular space] + Pyruvate [extracellular space] → H+ [cytosol] + Pyruvate [cytosol]
   Genes: k141_33_1076
   MetaNetX MNXR103385

41. Spermidine transport in via proton antiport (SPMDt3i)
   H+ [extracellular space] + Spermidine [cytosol] → H+ [cytosol] + Spermidine [extracellular space]
   Rhea 28735, 28736; MetaNetX MNXR104497

42. Sucrose transport in via proton symport (SUCRt2)
   H+ [extracellular space] + Sucrose [extracellular space] → H+ [cytosol] + Sucrose [cytosol]
   Genes: k141_14_124
   MetaNetX MNXR104640

43. Uracil transport via facilated diffusion (URAt)
   Uracil [extracellular space] ⇌ Uracil [cytosol]
   Genes: k141_33_605
   Rhea 27318, 27319; MetaNetX MNXR105147

44. Urea transport via facilitate diffusion (UREAt)
   Urea [extracellular space] ⇌ Urea [cytosol]
   Genes: k141_14_6
   Rhea 32799, 32800; MetaNetX MNXR105156

45. Ornithine transport via diffusion (ORNt)
   Ornithine [extracellular space] ⇌ Ornithine [cytosol]
   Genes: k141_33_231 or k141_33_443
   MetaNetX MNXR102223

46. Putrescine/ornithine antiporter (PTRCORNt7)
   Ornithine [cytosol] + Putrescine [extracellular space] ⇌ Ornithine [extracellular space] + Putrescine [cytosol]
   Genes: k141_33_314
   Rhea 28827, 28828; MetaNetX MNXR103336

47. Orntithine reversible transport in via proton symport (ORNt2r)
   H+ [extracellular space] + Ornithine [extracellular space] → H+ [cytosol] + Ornithine [cytosol]
   Genes: k141_14_57
   MetaNetX MNXR102224